Methionine Metabolism in an organism or community that the file does not name
Subsystem of NausubeliERTm6 (maureencarey/paradigm), a genome-scale metabolic model of an organism or community that the file does not name. It holds 5 reactions and 3 genes.
The model file names no subsystems; reactions are grouped by the subsystem or pathway that their identifiers have in BiGG, VMH, KEGG or MetaCyc, so a group may be only a fragment of its pathway.

- ATP + H2O + L-Methionine → S-Adenosyl-L-methionine + Phosphate + Diphosphate in the cytoplasm. Methionine adenosyltransferase (EC 2.5.1.6), encoded by NESG_00551-t26_1-p1. Rhea 21082, 21081; KEGG R00177; MetaNetX MNXR101407.
- S-Adenosyl-L-methionine + 2 3 Carboxy 3 aminopropyl L histidine → S-Adenosyl-L-homocysteine + 2 3 Carboxy 3 methylammonio propyl L histidine + H+ in the cytoplasm. Diphthine synthase (EC 2.1.1.98), encoded by NESG_00649-t26_1-p1. MetaNetX MNXR97481.
- S-Adenosyl-L-homocysteine + H2O → Adenosine + L-Homocysteine in the cytoplasm. Adenosylhomocysteinase (EC 3.3.1.1), encoded by NESG_01034-t26_1-p1. Rhea 21708, 21711; KEGG R00192; MetaNetX MNXR95492.
- Hydrogen sulfide + O-Succinyl-L-homoserine → L-Homocysteine + Succinate in the cytoplasm. O succinylhomoserine lyase  H2S (EC 2.5.1.48, 2.5.1.-), no gene assigned. Rhea 27828, 27827; KEGG R01288; MetaNetX MNXR104382.
- ATP + H2O + L-Methionine → S-Adenosyl-L-methionine + H+ + Phosphate + Diphosphate in the cytoplasm. Methionine adenosyltransferase, mitochondria (EC 2.5.1.6), encoded by NESG_00551-t26_1-p1. Rhea 21082, 21081; KEGG R00177; MetaNetX MNXR101407.